# De Novo Triacylglycerol Biosynthesis TG(22:1(13Z)/22:4(7Z,10Z,13Z,16Z)/22:4(7Z,10Z,13Z,16Z)) (SMP0077046, PW078062)

Organism: Bos taurus
Category: Metabolic

## Summary
A triglyceride (TG, triacylglycerol, TAG, or triacylglyceride) is an ester derived from glycerol and three fatty acids. Triglycerides are the main constituents of body fat in humans and other animals, as well as vegetable fat. They are also present in the blood to enable the bidirectional transference of adipose fat and blood glucose from the liver, and are a major component of human skin oils (Wikipedia). De novo biosynthesis of triglycerides is also known as the phosphatidic acid pathway, and it is mainly associated with the liver and adipose tissue. All membrane-localized enzymes are coloured dark green in the image. First, dihydroxyacetone phosphate (or glycerone phosphate) from glycolysis is used by the cytosolic enzyme glycerol-3-phosphate dehydrogenase [NAD(+)] to synthesize sn-glycerol 3-phosphate. Second, the mitochondrial outer membrane enzyme glycerol-3-phosphate acyltransferase esterifies an acyl-group to the sn-1 position of sn-glycerol 3-phosphate to form 1-acyl-sn-glycerol 3-phosphate (lysophosphatidic acid or LPA). The next three steps are localized to the endoplasmic reticulum membrane. The enzyme 1-acyl-sn-glycerol-3-phosphate acyltransferase converts LPA into phosphatidic acid (1,2-diacyl-sn-glycerol 3-phosphate) by esterifying an acyl-group to the sn-2 position of the glycerol backbone. Next, magnesium-dependent phosphatidate phosphatase catalyzes the conversion of phosphatidic acid into diacylglycerol. Last, the enzyme diacylglycerol O-acyltransferase synthesizes triacylglycerol from diacylglycerol and a fatty acyl-CoA.

## Proteins
Glycerol-3-phosphate dehydrogenase [NAD(+)], cytoplasmic (GPD1, Q5EA88); Dihydroxyacetone phosphate acyltransferase (GNPAT, A4IF87); Lipin 1 (LPIN1, E1BPE8); Diacylglycerol O-acyltransferase 1 (DGAT1, Q8MK44); 1-acyl-sn-glycerol-3-phosphate acyltransferase alpha (AGPAT1, Q95JH2)

## Metabolites
Adrenoyl-CoA; Coenzyme A; DG(22:1(13Z)/22:4(7Z,10Z,13Z,16Z)/0:0); Dihydroxyacetone phosphate; Erucoyl-CoA; Glycerol 3-phosphate; Hydrogen Ion; LPA(22:1(13Z)/0:0); NAD; NADH; PA(22:1(13Z)/22:4(7Z,10Z,13Z,16Z)); Phosphate; TG(22:1(13Z)/22:4(7Z,10Z,13Z,16Z)/22:4(7Z,10Z,13Z,16Z)); Water

## Reactions
1. NADH + Dihydroxyacetone phosphate + Hydrogen Ion => NAD + Glycerol 3-phosphate; catalyst: Glycerol-3-phosphate dehydrogenase [NAD(+)], cytoplasmic (GPD1)
2. Glycerol 3-phosphate + Erucoyl-CoA => Coenzyme A + LPA(22:1(13Z)/0:0); catalyst: Dihydroxyacetone phosphate acyltransferase (GNPAT)
3. Transport: LPA(22:1(13Z)/0:0) [Mitochondrial Outer Membrane] => LPA(22:1(13Z)/0:0) [Endoplasmic Reticulum Membrane]
4. LPA(22:1(13Z)/0:0) + Adrenoyl-CoA => Coenzyme A + PA(22:1(13Z)/22:4(7Z,10Z,13Z,16Z)); catalyst: 1-acyl-sn-glycerol-3-phosphate acyltransferase alpha (AGPAT1)
5. Water + PA(22:1(13Z)/22:4(7Z,10Z,13Z,16Z)) => DG(22:1(13Z)/22:4(7Z,10Z,13Z,16Z)/0:0) + Phosphate; catalyst: Lipin 1 (LPIN1)
6. DG(22:1(13Z)/22:4(7Z,10Z,13Z,16Z)/0:0) + Adrenoyl-CoA => Coenzyme A + TG(22:1(13Z)/22:4(7Z,10Z,13Z,16Z)/22:4(7Z,10Z,13Z,16Z)); catalyst: Diacylglycerol O-acyltransferase 1 (DGAT1)

## Linked pathways
Glycolysis via Dihydroxyacetone phosphate